AGORA2 Aggregatibacter aphrophilus ATCC 33389: Xenobiotics metabolism
Organism: Aggregatibacter aphrophilus ATCC 33389
21 reactions and 22 genes.

1. alcophosphamide:NAD+ oxidoreductase
   Aldophosphamide + H+ + NADH <=> Alcophosphamide + NAD+  (cytosol)
   Genes: ATCC33389_RS04945 or EL144_RS09005 [WP_005704095.1]

2. 2-carboxybenzaldehyde dehydrogenase
   H2O + NAD+ + o-Formylbenzoic acid <=> 2 H+ + NADH + Phthalate  (cytosol)
   Genes: ATCC33389_RS01475 or asd [WP_005702917.1] or EL144_RS07495 [WP_050332663.1] or ATCC33389_RS00705

3. Acetyl-CoA:chloramphenicol O3-acetyltransferase
   Acetyl-CoA + Chloramphenicol <=> Chloramphenicol 3-acetate + CoA  (cytosol)
   Genes: ATCC33389_RS02355 or metX [WP_032994904.1]

4. Cyanohydrin benzaldehyde-lyase
   Cyanohydrin <=> hydrogen cyanide + Ketone  (cytosol)
   Genes: WP_032994990.1

5. cis-3-Chloro-2-propene-1-ol:NAD+ oxidoreductase
   cis-3-Chloro-2-propene-1-ol + NAD+ <=> cis-3-Chloroallyl aldehyde + H+ + NADH  (cytosol)
   Genes: ATCC33389_RS04945 or EL144_RS09005 [WP_005704095.1]

6. Dichloromethane chloride-lyase (chloride-hydrolysing)
   Dichloromethane + H2O <=> 2 Hydrochloric Acid + formaldehyde  (cytosol)
   Genes: ATCC33389_RS00285 or ATCC33389_RS03465 or EL144_RS03460 [WP_005703532.1] or EL144_RS00600 [WP_005702822.1]

7. formaldehyde:NAD+ oxidoreductase (mycothiol-formylating)
   formaldehyde + Mycothiol + NAD+ <=> H+ + NADH + S-Formylmycothiol  (cytosol)
   Genes: ATCC33389_RS00705 or EL144_RS07495 [WP_050332663.1] or ATCC33389_RS01475 or asd [WP_005702917.1]

8. 5-deoxy-5-fluorocytidine aminohydrolase
   5-Deoxy-5-fluorocytidine + H2O + H+ <=> 5-Deoxy-5-fluorouridine + Ammonium  (cytosol)
   Genes: ATCC33389_RS00690

9. 5-fluorouridine monophosphate:diphosphate phospho-alpha-D-ribosyl-transferase
   5-Fluorouracil + H+ + 5-Phospho-alpha-D-ribose 1-diphosphate <=> 5-Fluorouridine monophosphate + Diphosphate  (cytosol)
   Genes: purF [WP_005704187.1] or ATCC33389_RS06525

10. Trichloroethanol:NAD+ Oxidoreductase, EC 1.1.1.1
   Chloral Hydrate + H+ + NADH => Trichloroethanol + H2O + NAD+  (cytosol)
   Genes: ATCC33389_RS04945 or EL144_RS09005 [WP_005704095.1]

11. 4-Hydroxymethylsalicylaldehyde: NAD+ Oxidoreductase
   2-Hydroxy-4-hydroxymethyl-benzaldehyde + H2O + NAD+ <=> 4-Hydroxymethylsalicylate + 2 H+ + NADH  (cytosol)
   Genes: EL144_RS07495 [WP_050332663.1] or ATCC33389_RS00705 or ATCC33389_RS01475 or asd [WP_005702917.1]

12. 1-Hydroxy-2-naphthaldehyde: NAD+ Oxidoreductase
   1-Hydroxy-2-naphthaldehyde + H2O + NAD+ <=> 1-Hydroxy-2-naphthoate + 2 H+ + NADH  (cytosol)
   Genes: EL144_RS07495 [WP_050332663.1] or ATCC33389_RS00705 or asd [WP_005702917.1] or ATCC33389_RS01475

13. 4-hydroxy-5-phenyltetrahydro-1,3-oxazin-2-one:NAD+ oxidoreductase
   4-Hydroxy-5-phenyltetrahydro-1,3-oxazin-2-one + NAD+ <=> 5-Phenyl-1,3-oxazinane-2,4-dione + H+ + NADH  (cytosol)
   Genes: ATCC33389_RS04945 or EL144_RS09005 [WP_005704095.1]

14. ATP:5-methyldeoxycytidine-5-phosphate phosphotransferase
   ATP + Deoxy-5-methylcytidylate <=> 5-Methyldeoxycytidine diphosphate + ADP  (cytosol)
   Genes: pyrH [WP_005702312.1]

15. 3-Methylsalicylaldehyde: NAD+ Oxidoreductase
   H2O + 2-Hydroxy-3-methylbenzaldehyde + NAD+ <=> 3-Methylsalicylate + 2 H+ + NADH  (cytosol)
   Genes: ATCC33389_RS01475 or asd [WP_005702917.1] or EL144_RS07495 [WP_050332663.1] or ATCC33389_RS00705

16. 1-Naphthaldehyde: NAD+ Oxidoreductase
   1-Naphthaldehyde + H2O + NAD+ <=> alpha-Naphthoic acid + 2 H+ + NADH  (cytosol)
   Genes: EL144_RS07495 [WP_050332663.1] or ATCC33389_RS00705 or asd [WP_005702917.1] or ATCC33389_RS01475

17. 2-Naphthaldehyde: NAD+ Oxidoreductase
   2-Naphthaldehyde + H2O + NAD+ <=> beta-Naphthoic acid + 2 H+ + NADH  (cytosol)
   Genes: ATCC33389_RS01475 or asd [WP_005702917.1] or EL144_RS07495 [WP_050332663.1] or ATCC33389_RS00705

18. 2-phenyl-1,3-propanediol monocarbamate:NAD+ oxidoreductase
   2-Phenyl-1,3-propanediol monocarbamate + NAD+ <=> 3-Carbamoyl-2-phenylpropionaldehyde + H+ + NADH  (cytosol)
   Genes: ATCC33389_RS04945 or EL144_RS09005 [WP_005704095.1]

19. trans-3-Chloro-2-propene-1-ol:NAD+ oxidoreductase
   NAD+ + trans-3-Chloro-2-propene-1-ol <=> H+ + NADH + trans-3-Chloroallyl aldehyde  (cytosol)
   Genes: EL144_RS09005 [WP_005704095.1] or ATCC33389_RS04945

20. 6-thioinosine 5-monophosphate:NAD+ oxidoreductase
   6-Thioinosine 5-monophosphate + H2O + NAD+ <=> 6-Thioxanthine 5-monophosphate + H+ + NADH  (cytosol)
   Genes: guaB [WP_032994952.1]

21. ATP:viomycin O-phosphotransferase
   ATP + Viomycin <=> ADP + H+ + O-Phosphoviomycin  (cytosol)
   Genes: folA [WP_005704933.1] or ATCC33389_RS00540 or EL144_RS00870 [WP_032994736.1] or EL144_RS06590 [WP_032995394.1]